Model Exported from COBRA Toolbox (emilpaulitz/PCM): MetaCyc:urea cycle
Organism: an organism or community that the file does not name
4 reactions and 4 genes.

1. rxn07456 (R07641), EC 6.3.5.5
   2 Adenosine 5-triphosphate + Ammonia + Bicarbonate => 2 Adenosine 5-diphosphate + Orthophosphate + 2 H+, proton + Carbamoyl phosphate  (chloroplast)
   Genes: lcl_JAAGAX010000010.1_prot_KAF2300535.1_193 or lcl_JAAGAX010000018.1_prot_KAF2284358.1_1852

2. 2-(Nomega-L-arginino)succinate arginine-lyase (fumarate-forming) (R01086), EC 4.3.2.1
   N-(L-Arginino)succinate <=> L-Arginine + 2 H+, proton + Fumarate  (chloroplast)

3. Carbamoyl-phosphate:L-ornithine carbamoyltransferase (R01398), EC 2.1.3.3
   L-Ornithine + Carbamoyl phosphate <=> Orthophosphate + L-Citrulline  (chloroplast)
   Genes: lcl_JAAGAX010000001.1_prot_KAF2324598.1_441 or lcl_JAAGAX010000006.1_prot_KAF2310002.1_1487

4. L-Citrulline:L-aspartate ligase (AMP-forming) (R01954), EC 6.3.4.5
   Adenosine 5-triphosphate + Aspartate + L-Citrulline => Diphosphate, Pyrophosphate + Adenosine 5-monophosphate + N-(L-Arginino)succinate  (chloroplast)

Genes: lcl_JAAGAX010000001.1_prot_KAF2324598.1_441, lcl_JAAGAX010000006.1_prot_KAF2310002.1_1487, lcl_JAAGAX010000010.1_prot_KAF2300535.1_193, lcl_JAAGAX010000018.1_prot_KAF2284358.1_1852